Oxidative Phosphorylation in Saccharomyces cerevisiae S288C
Subsystem of Results_151006_Anaerobic_0.25_iMM904_NADcorrected_1127_FTHFLm_Rintala_Anaerobic (tlawrence3/Tasmanian-Devil), a genome-scale metabolic model of Saccharomyces cerevisiae S288C. It holds 7 reactions and 37 genes.
The model file names no subsystems; reactions are grouped by the subsystem or pathway that their identifiers have in BiGG, VMH, KEGG or MetaCyc, so a group may be only a fragment of its pathway.

reaction | equation | compartment | EC | gene rule | PMID
Formate  dehydrogenase  cytosolicmitochondrial | Formate [cytosol] + H [cytosol] + Ubiquinone_6 [mitochondrion] → CO2 [cytosol] + Ubiquinol_6 [mitochondrion] | several | 1.2.2.1 | - | -
Fumarate reductase | FADH2 + Fumarate → FAD + Succinate | mitochondrion | 1.3.5.1 | OSM1 | -
NADH dehydrogenase  mitochondrial | H + Nicotinamide adenine dinucleotide reduced + Ubiquinone_6 → NAD+ + Ubiquinol_6 | mitochondrion | 1.6.99.3 | NDI1 or ACP1 | -
Succinate dehydrogenase  ubiquinone 6   mitochondrial | FADH2 + Ubiquinone_6 ⇌ FAD + Ubiquinol_6 | mitochondrion | 1.3.5.1 | (SDH4 and SDH3 and SDH1 and SDH2) or (SDH3 and SDH1 and SDH2 and SHH4) or (SDH4 and SDH1 and SDH2 and SHH3) or (SDH4 and SDH9 and SDH3 and SDH2) | -
Thioredoxin reductase (NADPH) | H + Nicotinamide adenine dinucleotide phosphate reduced + Oxidized_thioredoxin → NADP+ + Reduced_thioredoxin | cytosol | 1.6.4.5, 1.8.1.9 | (TRR1 and TRR1) or TRX1 or (TRR1 and TRX2) | -
Cytochrome c oxidase  mitochondrial | 4 Ferrocytochrome_c [mitochondrion] + 6 H [mitochondrion] + O2 [mitochondrion] → 4 Ferricytochrome_c [mitochondrion] + 2 H2O [mitochondrion] + 6 H [cytosol] | several | - | ((COX1 and COX2 and COX3 and COX9 and COX4 and COX13 and COX6 and COX12 and COX8 and COX7 and COX5A) and CYC7) or ((COX1 and COX2 and COX3 and COX9 and COX4 and COX13 and COX6 and COX12 and COX8 and COX7 and COX5A) and CYC1) or ((COX1 and COX2 and COX3 and COX9 and COX4 and COX13 and COX6 and COX5B and COX12 and COX8 and COX7) and CYC1) or ((COX1 and COX2 and COX3 and COX9 and COX4 and COX13 and COX6 and COX5B and COX12 and COX8 and COX7) and CYC7) | -
Ubiquinol 6 cytochrome c reductase | 2 Ferricytochrome_c [mitochondrion] + 1.5 H [mitochondrion] + Ubiquinol_6 [mitochondrion] → 2 Ferrocytochrome_c [mitochondrion] + 1.5 H [cytosol] + Ubiquinone_6 [mitochondrion] | several | - | ((COB and COR1 and QCR7 and RIP1 and QCR6 and QCR9 and QCR10 and QCR8 and CYT1 and QCR2) and CYC7) or ((COB and COR1 and QCR7 and RIP1 and QCR6 and QCR9 and QCR10 and QCR8 and CYT1 and QCR2) and CYC1) | -